One subsystem of 28026.1097 (emmamglass/ProbioticsAndWomensHealth), a genome-scale metabolic model of Bifidobacterium pseudocatenulatum: 7 reactions and 7 genes.
The model file names no subsystems; reactions are grouped by the subsystem or pathway that their identifiers have in BiGG, VMH, KEGG or MetaCyc, so a group may be only a fragment of its pathway.
Gene identifiers with a prefix, such as hde:HDEF_2129, appear to be sequence matches in KEGG and can belong to other species.

- (R)-S-Lactoylglutathione + H2O <-> GSH + D-Lactate + H+ in the cytosol. Glyoxalase Ii (EC 3.1.2.6), encoded by hde:HDEF_2129.
- (R)-S-Lactoylglutathione <-> 2-Oxopropanal + GSH in the cytosol. (R)-S-Lactoylglutathione methylglyoxal-lyase (isomerizing) (EC 4.4.1.5), encoded by bpsc:BBPC_0330.
- 2 Cytochrome c3+ + L-Lactate <-> 2 Cytochrome c2+ + Pyruvate + 2 H+ in the cytosol. L-Lactate Dehydrogenase (Ferricytochrome) (EC 1.1.2.3), encoded by spiu:SPICUR_03650.
- NTP + Pyruvate <-> NDP + Phosphoenolpyruvate + H+ in the cytosol. NTP:pyruvate O2-phosphotransferase (EC 2.7.1.40), encoded by bpsc:BBPC_0760.
- H2O + CO2 + Phosphoenolpyruvate <-> Phosphate + Oxaloacetate + H+ in the cytosol. Phosphoenolpyruvate Carboxylase (EC 4.1.1.31), encoded by bpsc:BBPC_0015.
- NAD + L-Malate <-> NADH + CO2 + Pyruvate in the cytosol. 'malic' enzyme (EC 1.1.1.38, 1.1.1.39), encoded by pfla:Pflav_080800.
- CoA + Pyruvate <-> Acetyl-CoA + Formate in the cytosol. Pyruvate Formate Lyase (EC 2.3.1.54), encoded by bpsc:BBPC_1111.

Genes: hde:HDEF_2129, bpsc:BBPC_0015, bpsc:BBPC_0760, spiu:SPICUR_03650, pfla:Pflav_080800, bpsc:BBPC_0330, bpsc:BBPC_1111

Subsystem: Pyruvate metabolism